Glycine, serine and threonine metabolism in Anaplasma centrale (strain Israel)
Subsystem of Path2Models BMID000000140278, a genome-scale metabolic model of Anaplasma centrale (strain Israel). It holds 9 reactions and 8 genes.
The model assigns no subsystems; reactions are grouped by the KEGG pathway of their KEGG reaction, so a group may be only a fragment of its pathway. Arrows are two-way because the pipeline did not curate directions.

1. 2-Phospho-D-glycerate 2,3-phosphomutase, EC 5.4.2.1, 5.4.2.4
   3-phospho-D-glycerate <=> 2-phospho-D-glycerate  (intracellular)
   Genes: ACIS_00539

2. ATP:L-aspartate 4-phosphotransferase, EC 2.7.2.4
   ATP + L-aspartate(1-) <=> 4-phosphonato-L-aspartic acid(2-) + ADP  (intracellular)
   Genes: ACIS_00346

3. L-Aspartate-4-semialdehyde:NADP+ oxidoreductase (phosphorylating), EC 1.2.1.11
   H(+) + 4-phosphonato-L-aspartic acid(2-) + NADPH <=> L-aspartate 4-semialdehyde + NADP(+) + phosphate  (intracellular)
   Genes: ACIS_00124

4. dihydrolipoylprotein:NAD+ oxidoreductase, EC 1.8.1.4
   H(+) + NADH(2-) + lipoylprotein <=> dihydrolipoylprotein + NAD(+)  (intracellular)
   Genes: ACIS_00543 or ACIS_01074

5. S-aminomethyldihydrolipoylprotein:(6S)-tetrahydrofolate aminomethyltransferase (ammonia-forming), EC 2.1.2.10
   NH4(+) + dihydrolipoylprotein + (6R)-5,10-methylenetetrahydrofolate <=> (6S)-5,6,7,8-tetrahydrofolate + S(8)-aminomethyldihydrolipoylprotein  (intracellular)
   Genes: ACIS_01111

6. 5,10-Methylenetetrahydrofolate:glycine hydroxymethyltransferase, EC 2.1.2.1
   (6R)-5,10-methylenetetrahydrofolate + H2O + glycine <=> L-serine + (6S)-5,6,7,8-tetrahydrofolate  (intracellular)
   Genes: ACIS_01111

7. CDP-diacylglycerol:L-serine 3-phosphatidyltransferase, EC 2.7.8.8
   H(+) + CMP + 3-sn-phosphatidyl-L-serine <=> a CDP-diacylglycerol + L-serine  (intracellular)
   Genes: ACIS_00840

8. L-Serine:glyoxylate aminotransferase, EC 2.6.1.45
   L-serine + glyoxylate <=> glycine + 3-hydroxypyruvate  (intracellular)
   Genes: ACIS_01111

9. succinyl-CoA:glycine C-succinyltransferase (decarboxylating), EC 2.3.1.37
   H(+) + glycine + succinyl-CoA(5-) <=> CoA + CO(2) + 5-aminolevulinate  (intracellular)
   Genes: ACIS_00197